Transport [erm, gm] in Saccharomyces cerevisiae S288C
Subsystem of The Consensus Genome-Scale Metabolic Model of Yeast (hongzhonglu/digital_cell_course), a genome-scale metabolic model of Saccharomyces cerevisiae S288C. It holds 32 reactions and 1 gene.

reaction | equation | compartment | EC | gene rule | PMID
diglyceride (1-16:0, 2-16:1) transport, ER membrane-Golgi membrane | diglyceride (1-16:0, 2-16:1) [endoplasmic reticulum membrane] <-> diglyceride (1-16:0, 2-16:1) [Golgi membrane] | several | - | - | -
diglyceride (1-16:1, 2-16:1) transport, ER membrane-Golgi membrane | diglyceride (1-16:1, 2-16:1) [endoplasmic reticulum membrane] <-> diglyceride (1-16:1, 2-16:1) [Golgi membrane] | several | - | - | -
diglyceride (1-18:0, 2-16:1) transport, ER membrane-Golgi membrane | diglyceride (1-18:0, 2-16:1) [endoplasmic reticulum membrane] <-> diglyceride (1-18:0, 2-16:1) [Golgi membrane] | several | - | - | -
diglyceride (1-18:1, 2-16:1) transport, ER membrane-Golgi membrane | diglyceride (1-18:1, 2-16:1) [endoplasmic reticulum membrane] <-> diglyceride (1-18:1, 2-16:1) [Golgi membrane] | several | - | - | -
diglyceride (1-16:0, 2-18:1) transport, ER membrane-Golgi membrane | diglyceride (1-16:0, 2-18:1) [endoplasmic reticulum membrane] <-> diglyceride (1-16:0, 2-18:1) [Golgi membrane] | several | - | - | -
diglyceride (1-16:1, 2-18:1) transport, ER membrane-Golgi membrane | diglyceride (1-16:1, 2-18:1) [endoplasmic reticulum membrane] <-> diglyceride (1-16:1, 2-18:1) [Golgi membrane] | several | - | - | -
diglyceride (1-18:0, 2-18:1) transport, ER membrane-Golgi membrane | diglyceride (1-18:0, 2-18:1) [endoplasmic reticulum membrane] <-> diglyceride (1-18:0, 2-18:1) [Golgi membrane] | several | - | - | -
diglyceride (1-18:1, 2-18:1) transport, ER membrane-Golgi membrane | diglyceride (1-18:1, 2-18:1) [endoplasmic reticulum membrane] <-> diglyceride (1-18:1, 2-18:1) [Golgi membrane] | several | - | - | -
phosphatidate (1-16:0, 2-16:1) transport, ER membrane-Golgi membrane | phosphatidate (1-16:0, 2-16:1) [endoplasmic reticulum membrane] <-> phosphatidate (1-16:0, 2-16:1) [Golgi membrane] | several | - | - | -
phosphatidate (1-16:1, 2-16:1) transport, ER membrane-Golgi membrane | phosphatidate (1-16:1, 2-16:1) [endoplasmic reticulum membrane] <-> phosphatidate (1-16:1, 2-16:1) [Golgi membrane] | several | - | - | -
phosphatidate (1-18:0, 2-16:1) transport, ER membrane-Golgi membrane | phosphatidate (1-18:0, 2-16:1) [endoplasmic reticulum membrane] <-> phosphatidate (1-18:0, 2-16:1) [Golgi membrane] | several | - | - | -
phosphatidate (1-18:1, 2-16:1) transport, ER membrane-Golgi membrane | phosphatidate (1-18:1, 2-16:1) [endoplasmic reticulum membrane] <-> phosphatidate (1-18:1, 2-16:1) [Golgi membrane] | several | - | - | -
phosphatidate (1-16:0, 2-18:1) transport, ER membrane-Golgi membrane | phosphatidate (1-16:0, 2-18:1) [endoplasmic reticulum membrane] <-> phosphatidate (1-16:0, 2-18:1) [Golgi membrane] | several | - | - | -
phosphatidate (1-16:1, 2-18:1) transport, ER membrane-Golgi membrane | phosphatidate (1-16:1, 2-18:1) [endoplasmic reticulum membrane] <-> phosphatidate (1-16:1, 2-18:1) [Golgi membrane] | several | - | - | -
phosphatidate (1-18:0, 2-18:1) transport, ER membrane-Golgi membrane | phosphatidate (1-18:0, 2-18:1) [endoplasmic reticulum membrane] <-> phosphatidate (1-18:0, 2-18:1) [Golgi membrane] | several | - | - | -
phosphatidate (1-18:1, 2-18:1) transport, ER membrane-Golgi membrane | phosphatidate (1-18:1, 2-18:1) [endoplasmic reticulum membrane] <-> phosphatidate (1-18:1, 2-18:1) [Golgi membrane] | several | - | - | -
1-phosphatidyl-1D-myo-inositol (1-16:0, 2-16:1) transport, ER membrane-Golgi membrane | 1-phosphatidyl-1D-myo-inositol (1-16:0, 2-16:1) [endoplasmic reticulum membrane] <-> 1-phosphatidyl-1D-myo-inositol (1-16:0, 2-16:1) [Golgi membrane] | several | - | - | -
1-phosphatidyl-1D-myo-inositol (1-16:1, 2-16:1) transport, ER membrane-Golgi membrane | 1-phosphatidyl-1D-myo-inositol (1-16:1, 2-16:1) [endoplasmic reticulum membrane] <-> 1-phosphatidyl-1D-myo-inositol (1-16:1, 2-16:1) [Golgi membrane] | several | - | - | -
1-phosphatidyl-1D-myo-inositol (1-18:0, 2-16:1) transport, ER membrane-Golgi membrane | 1-phosphatidyl-1D-myo-inositol (1-18:0, 2-16:1) [endoplasmic reticulum membrane] <-> 1-phosphatidyl-1D-myo-inositol (1-18:0, 2-16:1) [Golgi membrane] | several | - | - | -
1-phosphatidyl-1D-myo-inositol (1-18:1, 2-16:1) transport, ER membrane-Golgi membrane | 1-phosphatidyl-1D-myo-inositol (1-18:1, 2-16:1) [endoplasmic reticulum membrane] <-> 1-phosphatidyl-1D-myo-inositol (1-18:1, 2-16:1) [Golgi membrane] | several | - | - | -
1-phosphatidyl-1D-myo-inositol (1-16:0, 2-18:1) transport, ER membrane-Golgi membrane | 1-phosphatidyl-1D-myo-inositol (1-16:0, 2-18:1) [endoplasmic reticulum membrane] <-> 1-phosphatidyl-1D-myo-inositol (1-16:0, 2-18:1) [Golgi membrane] | several | - | - | -
1-phosphatidyl-1D-myo-inositol (1-16:1, 2-18:1) transport, ER membrane-Golgi membrane | 1-phosphatidyl-1D-myo-inositol (1-16:1, 2-18:1) [endoplasmic reticulum membrane] <-> 1-phosphatidyl-1D-myo-inositol (1-16:1, 2-18:1) [Golgi membrane] | several | - | - | -
1-phosphatidyl-1D-myo-inositol (1-18:0, 2-18:1) transport, ER membrane-Golgi membrane | 1-phosphatidyl-1D-myo-inositol (1-18:0, 2-18:1) [endoplasmic reticulum membrane] <-> 1-phosphatidyl-1D-myo-inositol (1-18:0, 2-18:1) [Golgi membrane] | several | - | - | -
1-phosphatidyl-1D-myo-inositol (1-18:1, 2-18:1) transport, ER membrane-Golgi membrane | 1-phosphatidyl-1D-myo-inositol (1-18:1, 2-18:1) [endoplasmic reticulum membrane] <-> 1-phosphatidyl-1D-myo-inositol (1-18:1, 2-18:1) [Golgi membrane] | several | - | - | -
phosphatidylethanolamine (1-16:0, 2-16:1) transport, Golgi membrane-ER membrane | phosphatidylethanolamine (1-16:0, 2-16:1) [Golgi membrane] <-> phosphatidylethanolamine (1-16:0, 2-16:1) [endoplasmic reticulum membrane] | several | - | DRS2 [YAL026C] | -
phosphatidylethanolamine (1-16:1, 2-16:1) transport, Golgi membrane-ER membrane | phosphatidylethanolamine (1-16:1, 2-16:1) [Golgi membrane] <-> phosphatidylethanolamine (1-16:1, 2-16:1) [endoplasmic reticulum membrane] | several | - | DRS2 [YAL026C] | -
phosphatidylethanolamine (1-18:0, 2-16:1) transport, Golgi membrane-ER membrane | phosphatidylethanolamine (1-18:0, 2-16:1) [Golgi membrane] <-> phosphatidylethanolamine (1-18:0, 2-16:1) [endoplasmic reticulum membrane] | several | - | DRS2 [YAL026C] | -
phosphatidylethanolamine (1-18:1, 2-16:1) transport, Golgi membrane-ER membrane | phosphatidylethanolamine (1-18:1, 2-16:1) [Golgi membrane] <-> phosphatidylethanolamine (1-18:1, 2-16:1) [endoplasmic reticulum membrane] | several | - | DRS2 [YAL026C] | -
phosphatidylethanolamine (1-16:0, 2-18:1) transport, Golgi membrane-ER membrane | phosphatidylethanolamine (1-16:0, 2-18:1) [Golgi membrane] <-> phosphatidylethanolamine (1-16:0, 2-18:1) [endoplasmic reticulum membrane] | several | - | DRS2 [YAL026C] | -
phosphatidylethanolamine (1-16:1, 2-18:1) transport, Golgi membrane-ER membrane | phosphatidylethanolamine (1-16:1, 2-18:1) [Golgi membrane] <-> phosphatidylethanolamine (1-16:1, 2-18:1) [endoplasmic reticulum membrane] | several | - | DRS2 [YAL026C] | -
phosphatidylethanolamine (1-18:0, 2-18:1) transport, Golgi membrane-ER membrane | phosphatidylethanolamine (1-18:0, 2-18:1) [Golgi membrane] <-> phosphatidylethanolamine (1-18:0, 2-18:1) [endoplasmic reticulum membrane] | several | - | DRS2 [YAL026C] | -
phosphatidylethanolamine (1-18:1, 2-18:1) transport, Golgi membrane-ER membrane | phosphatidylethanolamine (1-18:1, 2-18:1) [Golgi membrane] <-> phosphatidylethanolamine (1-18:1, 2-18:1) [endoplasmic reticulum membrane] | several | - | DRS2 [YAL026C] | -